halo_metacycmodel_80 (Halo-GEM): tRNA-uridine 2-thiolation (bacteria)
Organism: an organism that the file does not name
7 reactions and 6 genes.

reaction | equation | compartment | EC | gene rule | PMID
RXN0-308: cysteine desulfurase;L-cysteine:[protein cysteine] sulfurtransferase | L-cysteine + -Cys- -> L-alanine + C15812 | system | - | g2613 | -
RXN0-7081: 5-aminomethyl-2-thiouridine synthase | FAD + 2 H+ + H2O + a 5-carboxymethylaminomethyl-2-thiouridine34 in tRNA -> FADH2 + glyoxylate + a 5-(aminomethyl)-2-thiouridine34 in tRNA | system | - | g2721 | 15247431
RXN0-5144: 5-methylaminomethyl-2-thiouridine-forming methyltransferase | S-Adenosyl-L-methionine + a 5-(aminomethyl)-2-thiouridine34 in tRNA -> S-adenosyl-L-homocysteine + H+ + a 5-[(methylamino)methyl]-2-thiouridine34 in tRNA | system | 2.1.1.61 | g2721 | -
RXN0-2023: tRNA-specific 2-thiouridylase | ATP + A(H2) + TusE-S-sulfanylcysteine + a tRNA uridine34 -> AMP + an oxidized electron carrier + diphosphate + H+ + TusE-L-cysteine + a 2-thiouridine in tRNA | system | 2.8.1.13 | g3077 | -
RXN-18710: 5-carboxymethylaminomethyluridine-tRNA synthase | an oxidized electron carrier + glycine + GTP + (-)CH2H4folate + H2O + a 2-thiouridine in tRNA -> DIHYDROFOLATE-GLU-N + A(H2) + GDP + 2 H+ + phosphate + a 5-carboxymethylaminomethyl-2-thiouridine34 in tRNA | system | - | g1898 | -
RXN-18708: TusD:TusE sulfurtransferase | C15812 + TusE-L-cysteine -> -Cys- + TusE-S-sulfanylcysteine | system | - | g3840 | -
RXN-18709: TusA:TusD sulfurtransferase | C15812 (TusA-Persulfides) + -Cys- (TusD-L-cysteine) -> -Cys- (TusA-L-cysteine) + C15812 (TusD-Persulfides) | system | - | g3837 | -

Genes: g2721, g2613, g3077, g1898, g3837, g3840